One subsystem of Generated from BioCyc Pathway/Genome Database (bernardnguyen/RetSynth), a genome-scale metabolic model of an organism or community that the file does not name: 10 reactions and 2 genes.

- nitroglycerin + NADH => nitrite + 1,2-dinitroglycerol + NAD+ in the CCO-CYTOSOL. R203-RXN-CPD-143/NADH//NITRITE/CPD-144/NAD.34. (EC 4.99.1.-), encoded by (G-107) or (G-17938).
- 1,2-dinitroglycerol + NADH => 2-mononitroglycerol + nitrite + NAD+ in the CCO-CYTOSOL. RXN-15252-CPD-144/NADH//CPD-146/NITRITE/NAD.34. (EC 4.99.1.-), encoded by G-107.
- 1,2-dinitroglycerol + NADPH => 2-mononitroglycerol + nitrite + NADP+ in the CCO-CYTOSOL. RXN-15252-CPD-144/NADPH//CPD-146/NITRITE/NADP.36. (EC 4.99.1.-), encoded by G-107.
- 1,2-dinitroglycerol + NADH => 1-mononitroglycerol + nitrite + NAD+ in the CCO-CYTOSOL. R204-RXN-CPD-144/NADH//CPD-147/NITRITE/NAD.34. (EC 4.99.1.-), encoded by G-107.
- 1,2-dinitroglycerol + NADPH => 1-mononitroglycerol + nitrite + NADP+ in the CCO-CYTOSOL. R204-RXN-CPD-144/NADPH//CPD-147/NITRITE/NADP.36. (EC 4.99.1.-), encoded by G-107.
- nitroglycerin + NADPH => nitrite + 1,2-dinitroglycerol + NADP+ in the CCO-CYTOSOL. R203-RXN-CPD-143/NADPH//NITRITE/CPD-144/NADP.36. (EC 4.99.1.-), encoded by (G-107) or (G-17938).
- nitroglycerin + NADH => 1,3-dinitroglycerol + nitrite + NAD+ in the CCO-CYTOSOL. R201-RXN-CPD-143/NADH//CPD-145/NITRITE/NAD.34. (EC 4.99.1.-), encoded by (G-17938) or (G-107).
- 1,3-dinitroglycerol + NADH => 1-mononitroglycerol + nitrite + NAD+ in the CCO-CYTOSOL. R202-RXN-CPD-145/NADH//CPD-147/NITRITE/NAD.34. (EC 4.99.1.-), encoded by G-107.
- 1,3-dinitroglycerol + NADPH => 1-mononitroglycerol + nitrite + NADP+ in the CCO-CYTOSOL. R202-RXN-CPD-145/NADPH//CPD-147/NITRITE/NADP.36. (EC 4.99.1.-), encoded by G-107.
- nitroglycerin + NADPH => 1,3-dinitroglycerol + nitrite + NADP+ in the CCO-CYTOSOL. R201-RXN-CPD-143/NADPH//CPD-145/NITRITE/NADP.36. (EC 4.99.1.-), encoded by (G-17938) or (G-107).

Genes: G-107, G-17938

Subsystem: nitroglycerin degradation